One subsystem of iPfal17 (maureencarey/paradigm), a genome-scale metabolic model of an organism or community that the file does not name: 40 reactions and 29 genes.

1. dihydroorotase, EC 3.5.2.3
   S_Dihydroorotate + H2O ⇌ N Carbamoyl L aspartate + H  (cytoplasm)
   Genes: PF14_0697

2. Orotidine-5'-phosphate decarboxylase, EC 4.1.1.23
   H + Orotidine 5 phosphate → CO2 + UMP  (cytoplasm)
   Genes: PF10_0225

3. UMP kinase, EC 2.7.4.14
   ATP + UMP → ADP + UDP  (cytoplasm)
   Genes: PFA0555c

4. orotate phosphoribosyltransferase, EC 2.4.2.10
   Orotidine 5 phosphate + Diphosphate ⇌ Orotate + 5 Phospho alpha D ribose 1 diphosphate  (cytoplasm)
   Genes: PFE0630c

5. bis(5'-nucleosyl)-tetraphosphatase (asymmetrical), EC 3.6.1.17
   H2O + P1,P4-Bis(5'-uridyl) tetraphosphate → 2 H + UMP + UTP  (cytoplasm)
   Genes: PFE1035c

6. CTP synthase, EC 6.3.4.2
   ATP + L_Glutamine + H2O + UTP → ADP + CTP + L_Glutamate + 2 H + Phosphate  (cytoplasm)
   Genes: PF14_0100

7. AMPPT1, EC 2.7.4.10
   ADP + UDP ⇌ AMP + UTP  (cytoplasm)
   Genes: PFD0755c

8. RNDR5, EC 1.17.4.1
   Reduced_thioredoxin + UTP → dUDP + H2O + Oxidized_thioredoxin  (cytoplasm)
   Genes: (PF10_0154) and (PF14_0053) and (PF14_0352)

9. nucleoside-diphosphate kinase, EC 2.7.4.6
   ATP + dUDP ⇌ ADP + dUTP  (cytoplasm)
   Genes: (PF13_0349) or (PFF0275c)

10. dUTP diphosphatase, EC 3.6.1.23
   dUTP + H2O → dUMP + H + Diphosphate  (cytoplasm)
   Genes: PF11_0282

11. thymidylate synthase, EC 2.1.1.45
   dUMP + 5 10 Methylenetetrahydrofolate → 7 8 Dihydrofolate + dTMP  (cytoplasm)
   Genes: PFD0830w

12. DTMP kinase, EC 2.7.4.9
   ATP + dTMP → ADP + dTDP  (cytoplasm)
   Genes: PFL2465c

13. Nucleoside-diphosphate kinase (ATP:dTDP), EC 2.7.4.6
   ATP + dTDP → ADP + dTTP  (cytoplasm)
   Genes: (PF13_0349) or (PFF0275c)

14. DUMPK, EC 2.7.4.9
   ATP + dUMP → ADP + dUDP  (cytoplasm)
   Genes: PFL2465c

15. thioredoxin-disulfide reductase, EC 1.8.1.9
   H + Nicotinamide adenine dinucleotide phosphate reduced + Oxidized_thioredoxin → NADP+ + Reduced_thioredoxin  (cytoplasm)
   Genes: PFI1170c

16. Ribonucleoside-diphosphate reductase (ADP), EC 1.17.4.1
   ADP + Reduced_thioredoxin → dADP + H2O + Oxidized_thioredoxin  (cytoplasm)
   Genes: (PF10_0154) and (PF14_0053) and (PF14_0352)

17. Nucleoside-diphosphate kinase (ATP:dADP), EC 2.7.4.6
   ATP + dADP → ADP + dATP  (cytoplasm)
   Genes: (PF13_0349) or (PFF0275c)

18. Ribonucleoside-diphosphate reductase (GDP), EC 1.17.4.1
   GDP + Reduced_thioredoxin → dGDP + H2O + Oxidized_thioredoxin  (cytoplasm)
   Genes: (PF10_0154) and (PF14_0053) and (PF14_0352)

19. Nucleoside-diphosphate kinase (ATP:dGDP), EC 2.7.4.6
   ATP + dGDP → ADP + dGTP  (cytoplasm)
   Genes: (PF13_0349) or (PFF0275c)

20. Ribonucleoside-diphosphate reductase (CDP), EC 1.17.4.1
   CDP + Reduced_thioredoxin → dCDP + H2O + Oxidized_thioredoxin  (cytoplasm)
   Genes: (PF10_0154) and (PF14_0053) and (PF14_0352)

21. Nucleoside-diphosphate kinase (ATP:dCDP), EC 2.7.4.6
   ATP + dCDP → ADP + dCTP  (cytoplasm)
   Genes: (PF13_0349) or (PFF0275c)

22. dCTP deaminase, EC 3.5.4.13
   dCTP + H2O + H → dUTP + Ammonium  (cytoplasm)
   Genes: PF13_0259

23. Ribonucleoside-diphosphate reductase (UDP), EC 1.17.4.1
   Reduced_thioredoxin + UDP → dUDP + H2O + Oxidized_thioredoxin  (cytoplasm)
   Genes: (PF10_0154) and (PF14_0053) and (PF14_0352)

24. Deoxyuridine phosphorylase, EC 2.4.2.1, 2.4.2.2, 2.4.2.3
   Deoxyuridine + Phosphate ⇌ 2 Deoxy D ribose 1 phosphate + Uracil  (cytoplasm)
   Genes: PFE0660c

25. 2dr_p
   2 Deoxy D ribose 5 phosphate ⇌ 2 Deoxy D ribose 1 phosphate  (cytoplasm)

26. pseudouridylate synthase, EC 4.2.1.70
   alpha D Ribose 5 phosphate + Uracil ⇌ H2O + Pseudouridine 5 phosphate  (cytoplasm)
   Genes: (PF10_0175) or (PFB0890c) or (PFE1080w) or (PFI0420c) or (PFI0685w) or (PFL1350w)

27. uri_gf
   ATP + Uridine → ADP + UMP  (cytoplasm)

28. HCO3 equilibration reaction, EC 4.2.1.1
   CO2 + H2O → H + Bicarbonate  (cytoplasm)
   Genes: PF11_0410

29. Carbamoyl-phosphate synthase (glutamine-hydrolysing), EC 6.3.5.5
   2 ATP + L_Glutamine + H2O + Bicarbonate → 2 ADP + Carbamoyl_phosphate + L_Glutamate + 2 H + Phosphate  (cytoplasm)
   Genes: PF13_0044

30. aspartate carbamoyltransferase, EC 2.1.3.2
   L_Aspartate + Carbamoyl_phosphate → N Carbamoyl L aspartate + H + Phosphate  (cytoplasm)
   Genes: MAL13P1_221

31. Nucleoside-diphosphate kinase (ATP:UDP), EC 2.7.4.6
   ATP + UDP → ADP + UTP  (cytoplasm)
   Genes: (PF13_0349) or (PFF0275c)

32. Nucleoside-diphosphate kinase (ATP:GDP), EC 2.7.4.6
   ATP + GDP → ADP + GTP  (cytoplasm)
   Genes: (PF13_0349) or (PFF0275c)

33. Cytidylate kinase (CMP), EC 2.7.4.14
   ATP + CMP → ADP + CDP  (cytoplasm)
   Genes: PFA0555c

34. Nucleoside-diphosphate kinase (ATP:CDP), EC 2.7.4.6
   ATP + CDP → ADP + CTP  (cytoplasm)
   Genes: (PF13_0349) or (PFF0275c)

35. Cytidylate kinase (dCMP), EC 2.7.4.14
   ATP + dcmp → ADP + dCDP  (cytoplasm)
   Genes: PFA0555c

36. DHORD2_mt, EC 1.3.5.2
   S_Dihydroorotate + Ubiquinone_8 → Orotate + Ubiquinol_8  (mitochondria)
   Genes: PFF0160c

37. Nucleoside diphosphate kinase  ATPIDP, EC 2.7.4.6
   ATP + idp → ADP + ITP  (cytoplasm)
   Genes: (PF13_0349) or (PFF0275c)

38. Glycine hydroxymethyltransferase, reversible, EC 2.1.2.1
   L_Serine + 5 6 7 8 Tetrahydrofolate ⇌ Glycine + H2O + 5 10 Methylenetetrahydrofolate  (cytoplasm)
   Genes: PFL1720w

39. Glycine hydroxymethyltransferase, reversible, EC 2.1.2.1
   5 6 7 8 Tetrahydrofolate + ser_L ⇌ Glycine + H2O + 5 10 Methylenetetrahydrofolate  (mitochondria)
   Genes: PFL1720w

40. GHMT2r_ap, EC 2.1.2.1
   ser_L + thf ⇌ H2O + gly + mlthf  (apicoplast)
   Genes: PFL1720w

Genes: PF13_0349, PFF0275c, PF14_0100, PF13_0259, PF14_0697, PF11_0282, PF10_0225, PFE0630c, PFE1035c, MAL13P1_221, PF13_0044, PFD0830w, PFE0660c, PF10_0175, PFB0890c, PFE1080w, PFI0420c, PFI0685w, PFL1350w, PFI1170c, PF11_0410, PFL2465c, PFA0555c, PFD0755c, PF10_0154, PF14_0053, PF14_0352, PFF0160c, PFL1720w

Subsystem: Nucleotides PyrimidineMetabolism